Secondary transporters in an organism or community that the file does not name
Subsystem of GCF_022693475.1 (pascalaldo/bigg_models_data), a genome-scale metabolic model of an organism or community that the file does not name. It holds 10 reactions and 7 genes.
The model file names no subsystems; reactions are grouped by the subsystem or pathway that their identifiers have in BiGG, VMH, KEGG or MetaCyc, so a group may be only a fragment of its pathway.

1. CELBt2
   Cellobiose [extracellular space] + H+ [extracellular space] -> Cellobiose [cytosol] + H+ [cytosol]
   Genes: CLOINNGCF_022693475_00785

2. Chorismate transport inout via proton symport (CHORt2)
   Chorismate [extracellular space] + H+ [extracellular space] -> Chorismate [cytosol] + H+ [cytosol]

3. GALt2_3
   Beta D-Galactose [extracellular space] + H+ [extracellular space] -> Beta D-Galactose [cytosol] + H+ [cytosol]
   Genes: CLOINNGCF_022693475_00785

4. GLCAt2
   Alpha D-glucose [extracellular space] + H+ [extracellular space] -> Alpha D-glucose [cytosol] + H+ [cytosol]
   Genes: CLOINNGCF_022693475_00785

5. MALt3r
   H+ [extracellular space] + L-Malate [cytosol] -> H+ [cytosol] + L-Malate [extracellular space]
   Genes: CLOINNGCF_022693475_10370 or CLOINNGCF_022693475_10435

6. NAt6
   H+ [extracellular space] + Sodium [extracellular space] -> H+ [cytosol] + Sodium [cytosol]
   Genes: CLOINNGCF_022693475_10595

7. D sorbitol transport in via proton symport (SBTt2)
   H+ [extracellular space] + D-Sorbitol [extracellular space] -> H+ [cytosol] + D-Sorbitol [cytosol]
   Genes: CLOINNGCF_022693475_00785

8. XANt3
   Uracil [extracellular space] + Xanthine [extracellular space] -> Uracil [cytosol] + Xanthine [cytosol]
   Genes: CLOINNGCF_022693475_05970

9. Major Facilitator(MFS) TCDB:2.A.18.6.3 (r1143)
   L-Aspartate [extracellular space] + Sodium [extracellular space] -> L-Aspartate [cytosol] + Sodium [cytosol]
   Genes: CLOINNGCF_022693475_00465

10. Major Facilitator(MFS) TCDB:2.A.1.14.6 (r2136)
   Sodium [extracellular space] + Phosphate [extracellular space] -> Sodium [cytosol] + Phosphate [cytosol]
   Genes: CLOINNGCF_022693475_06875